# De Novo Triacylglycerol Biosynthesis TG(20:0/20:0/12:0) (SMP0026296, PW027171)

Organism: Homo sapiens
Category: Metabolic

## Summary
A triglyceride (TG, triacylglycerol, TAG, or triacylglyceride) is an ester derived from glycerol and three fatty acids. Triglycerides are the main constituents of body fat in humans and other animals, as well as vegetable fat. They are also present in the blood to enable the bidirectional transference of adipose fat and blood glucose from the liver, and are a major component of human skin oils. (Wikipedia) De novo biosynthesis of triglycerides is also known as the phosphatidic acid pathway, and it is mainly associated with the liver and adipose tissue. All membrane-localized enzymes are coloured dark green in the image. First, dihydroxyacetone phosphate (or glycerone phosphate) from glycolysis is used by the cytosolic enzyme glycerol-3-phosphate dehydrogenase [NAD(+)] to synthesize sn-glycerol 3-phosphate. Second, the mitochondrial outer membrane enzyme glycerol-3-phosphate acyltransferase esterifies an acyl-group to the sn-1 position of sn-glycerol 3-phosphate to form 1-acyl-sn-glycerol 3-phosphate (lysophosphatidic acid or LPA). The next three steps are localized to the endoplasmic reticulum membrane. The enzyme 1-acyl-sn-glycerol-3-phosphate acyltransferase converts LPA into phosphatidic acid (1,2-diacyl-sn-glycerol 3-phosphate) by esterifying an acyl-group to the sn-2 position of the glycerol backbone. Next, magnesium-dependent phosphatidate phosphatase catalyzes the conversion of phosphatidic acid into diacylglycerol. Last, the enzyme diacylglycerol O-acyltransferase synthesizes triacylglycerol from diacylglycerol and a fatty acyl-CoA.

## Reactions
1. NADH + Dihydroxyacetone phosphate + Hydrogen Ion => NAD + Glycerol 3-phosphate; catalyst: Glycerol-3-phosphate dehydrogenase [NAD(+)], cytoplasmic (GPD1)
2. Eicosanoyl-CoA + Glycerol 3-phosphate => Coenzyme A + LPA(20:0/0:0); catalyst: Glycerol-3-phosphate acyltransferase 1, mitochondrial (GPAM)
3. Eicosanoyl-CoA + LPA(20:0/0:0) => Coenzyme A + PA(20:0/20:0); catalyst: 1-acyl-sn-glycerol-3-phosphate acyltransferase alpha (AGPAT1)
4. Water + PA(20:0/20:0) => DG(20:0/20:0/0:0) + Phosphate; catalyst: Phosphatidate phosphatase LPIN1 (LPIN1)
5. Lauroyl-CoA + DG(20:0/20:0/0:0) => Coenzyme A + TG(20:0/20:0/12:0); catalyst: Diacylglycerol O-acyltransferase 1 (DGAT1)

## Linked pathways
Glycolysis via Dihydroxyacetone phosphate

## Proteins
Glycerol-3-phosphate acyltransferase 1, mitochondrial (GPAM, Q9HCL2); Glycerol-3-phosphate dehydrogenase [NAD(+)], cytoplasmic (GPD1, P21695); 1-acyl-sn-glycerol-3-phosphate acyltransferase alpha (AGPAT1, Q99943); Diacylglycerol O-acyltransferase 1 (DGAT1, O75907); Phosphatidate phosphatase LPIN1 (LPIN1, Q14693)

## Metabolites
Coenzyme A; DG(20:0/20:0/0:0); Dihydroxyacetone phosphate; Eicosanoyl-CoA; Glycerol 3-phosphate; Hydrogen Ion; LPA(20:0/0:0); Lauroyl-CoA; NAD; NADH; PA(20:0/20:0); Phosphate; TG(20:0/20:0/12:0); Water

## References
PMID 18238778, PMID 21873652, PMID 16214399, PMID 8944226, PMID 24549054, PMID 7772607, PMID 14702039, PMID 17974005